One subsystem of KBase model GCF_000145035.1, a genome-scale metabolic model of Butyrivibrio proteoclasticus B316: 6 reactions and 11 genes.
The model file names no subsystems; reactions are grouped by the subsystem or pathway that their identifiers have in BiGG, VMH, KEGG or MetaCyc, so a group may be only a fragment of its pathway.

reaction | equation | compartment | EC | gene rule | PMID
myo-Inositol:NAD+ 2-oxidoreductase | NAD + L-Inositol <-> NADH + H+ + 2-Inosose | cytosol | 1.1.1.18 | BPR_RS02100 | -
dTTP:alpha-D-glucose-1-phosphate thymidylyltransferase | Glucose-1-phosphate + TTP <-> PPi + dTDPglucose | cytosol | 2.7.7.24 | BPR_RS02785 and BPR_RS12200 | -
dTDPglucose 4,6-hydro-lyase | dTDPglucose -> H2O + dTDP-4-oxo-6-deoxy-D-glucose | cytosol | 4.2.1.46 | BPR_RS11690 and BPR_RS02780 | -
dTDP-4-dehydro-6-deoxy-D-glucose 3,5-epimerase | dTDP-4-oxo-6-deoxy-D-glucose <-> dTDP-4-oxo-L-rhamnose | cytosol | 5.1.3.13 | BPR_RS02795 and BPR_RS05675 | -
dTDP-6-deoxy-L-mannose:NADP+ 4-oxidoreductase | NADP + dTDP-rhamnose <-> NADPH + H+ + dTDP-4-oxo-L-rhamnose | cytosol | 1.1.1.133 | BPR_RS13110 and BPR_RS02995 | -
ATP:D-glucose 6-phosphotransferase | ATP + D-Glucose <-> ADP + H+ + D-glucose-6-phosphate | cytosol | 2.7.1.1, 2.7.1.2 | BPR_RS00555 and BPR_RS15150 | -

Genes: BPR_RS02795, BPR_RS05675, BPR_RS11690, BPR_RS02780, BPR_RS02100, BPR_RS02785, BPR_RS12200, BPR_RS00555, BPR_RS15150, BPR_RS13110, BPR_RS02995

Subsystem: Streptomycin biosynthesis